515621.3 (emmamglass/PATHGENN): Butanoate metabolism
Organism: Clostridium botulinum Ba4 str. 657
8 reactions and 14 genes.
The model file names no subsystems; reactions are grouped by the subsystem or pathway that their identifiers have in BiGG, VMH, KEGG or MetaCyc, so a group may be only a fragment of its pathway.
Identifiers like tex:Teth514_0627 are KEGG genes, often of other species, which seem to stand in for this genome's matching genes.

1. butanal dehydrogenase (rxn34627_c), EC 1.2.1.10, 1.2.1.57, 1.2.1.87
   Butanal + NAD + CoA ⇌ Butyryl-CoA + NADH + H+  (cytosol)
   Genes: tex:Teth514_0627 or cbi:CLJ_B2312 or dsa:Desal_0467 or cbi:CLJ_B0401

2. Butanoyl-CoA:acetate CoA-transferase (rxn00875_c), EC 2.8.3.8
   Acetate + Butyryl-CoA ⇌ Acetyl-CoA + Butyrate  (cytosol)
   Genes: cbb:CLD_1722 or cby:CLM_3218

3. Atp:Butanoate 1-Phosphotransferase (rxn01236_c), EC 2.7.2.7
   Butyrate + ATP ⇌ Butanoylphosphate + ADP  (cytosol)
   Genes: cbi:CLJ_B3735 or cbi:CLJ_B3733

4. Butanoyl-Coa:Phosphate Butanoyltransferase (rxn00871_c), EC 2.3.1.19
   Phosphate + Butyryl-CoA ⇌ Butanoylphosphate + CoA  (cytosol)
   Genes: ddf:DEFDS_1240 or cbl:CLK_2870 or cni:Calni_0776 or cbi:CLJ_B3385

5. rxn02527 (rxn02527_c), EC 1.1.1.-
   NADH + H+ + Butanal ⇌ n-Butanol + NAD  (cytosol)
   Genes: cbi:CLJ_B1524

6. ENZRXN-201-RXN (rxn19673_c), EC 1.1.1.-
   NADPH + H+ + Butanal ⇌ NADP + n-Butanol  (cytosol)
   Genes: cbi:CLJ_B1524

7. (R,R)-Butane-2,3-diol:NAD+ oxidoreductase (rxn02112_c), EC 1.1.1.4
   BDOH + NAD ⇌ ACTN + NADH + H+  (cytosol)
   Genes: cbi:CLJ_B2427

8. (R)-Acetoin:NAD+ oxidoreductase (rxn15373_c), EC 1.1.1.303
   (-)-acetoin + NAD ⇌ DTYL + NADH + H+  (cytosol)
   Genes: cbi:CLJ_B2427